A KEGG organism pathway
Organism: Mycoplasmoides gallisepticum S6 (Prokaryotes > Bacteria > Mycoplasmatota > Mycoplasmoides)
The steps and any description are KEGG's general ones. This genome's genes are matched to them by orthology.

## Genes
  nfo (GCW_02085): endonuclease IV [K01151; EC 3.1.21.2]
  lig (GCW_03920): DNA ligase [K01972; EC 6.5.1.2]
  ung (GCW_03435): uracil-DNA glycosylase [K03648; EC 3.2.2.27]
  mutM (GCW_01370): 5-hydroxymethyluracil DNA glycosylase [K10563; EC 3.2.2.23, 4.2.99.18]

Name of this pathway: Base excision repair - Mycoplasmoides gallisepticum S6
KEGG pathway mgz03410
Class: Genetic Information Processing > Replication and repair

Base excision repair (BER) is the predominant DNA damage repair pathway for the processing of small base lesions, derived from oxidation and alkylation damages. BER is normally defined as DNA repair initiated by lesion-specific DNA glycosylases and completed by either of the two sub-pathways: short-patch BER where only one nucleotide is replaced and long-patch BER where 2-13 nucleotides are replaced. Each sub-pathway of BER relies on the formation of protein complexes that assemble at the site of the DNA lesion and facilitate repair in a coordinated fashion. This process of complex formation appears to provide an increase in specificity and efficiency to the BER pathway, thereby facilitating the maintenance of genome integrity by preventing the accumulation of highly toxic repair intermediates.
